Pseudomonas_SEED_model (Waschina/gapseqEval): Aminobenzoate degradation
Organism: an organism or community that the file does not name
7 reactions and 8 genes.
The model file names no subsystems; reactions are grouped by the subsystem or pathway that their identifiers have in BiGG, VMH, KEGG or MetaCyc, so a group may be only a fragment of its pathway.

- NADH + O2 + 2 H+ + ABEE <=> H2O + NAD + CO2 + p-Aminophenol in the cytosol_0. 4 aminobenzoate NADH oxygen oxidoreductase 1 hydroxylating decarboxylating (EC 1.14.13.27), encoded by 6666666.524384.peg.2392 or 6666666.524384.peg.4322.
- NADPH + O2 + 2 H+ + ABEE <=> H2O + NADP + CO2 + p-Aminophenol in the cytosol_0. 4 aminobenzoate NADPH oxygen oxidoreductase 1 hydroxylating decarboxylating (EC 1.14.13.27), encoded by 6666666.524384.peg.4322 or 6666666.524384.peg.2392.
- H2O + Benzamide => NH3 + Benzoate in the cytosol_0. Acylamide aminohydrolase (EC 3.5.1.4), encoded by 6666666.524384.peg.3811 or 6666666.524384.peg.3567 or 6666666.524384.peg.4016.
- H2O + DNTP <=> H+ + PNP + DETP in the cytosol_0. rxn03721 (EC 3.1.8.1), encoded by 6666666.524384.peg.1382.
- H2O + Paraoxon <=> H+ + PNP + Diethylphosphoric acid in the cytosol_0. rxn03837 (EC 3.1.8.1), encoded by 6666666.524384.peg.1382.
- H2O + 4-Nitrophenyl phosphate => Phosphate + PNP in the cytosol_0. 4-Nitrophenyl phosphate phosphohydrolase (EC 3.1.3.1, 3.1.3.2, 3.1.3.41), encoded by 6666666.524384.peg.3490.
- H+ + 4-Hydroxybenzoate <=> CO2 + Phenol in the cytosol_0. 4 hydroxybenzoate carboxy lyase phenol forming (EC 4.1.1.61), encoded by 6666666.524384.peg.5223.

Genes: 6666666.524384.peg.2392, 6666666.524384.peg.4322, 6666666.524384.peg.3811, 6666666.524384.peg.3567, 6666666.524384.peg.4016, 6666666.524384.peg.1382, 6666666.524384.peg.3490, 6666666.524384.peg.5223